superpathway of unsaturated fatty acids biosynthesis (E. coli) in an organism or community that the file does not name
Subsystem of Generated from BioCyc Pathway/Genome Database (eriwitt/SBMLComp), a genome-scale metabolic model of an organism or community that the file does not name. It holds 3 reactions and 7 genes.
The model file names no subsystems; reactions are grouped by the subsystem or pathway that their identifiers have in BiGG, VMH, KEGG or MetaCyc, so a group may be only a fragment of its pathway.

- a (3Z)-dec-3-enoyl-[acp] + a malonyl-[acp] + H+ <=> a (5Z)-3-oxo-dodec-5-enoyl-[acp] + a holo-[acyl-carrier protein] + CO2 in the CCO-CYTOSOL. RXN0-2141 (EC 2.3.1.41, 2.3.1.179), encoded by (Sfum_3714) or (Sfum_2631) or (Sfum_0113) or (Sfum_0933) or (Sfum_1375).
- a (5Z)-3-oxo-dodec-5-enoyl-[acp] + NADPH + H+ => a (3R,5Z)-3-hydroxy-dodec-5-enoyl-[acp] + NADP+ in the CCO-CYTOSOL. RXN0-2142 (EC 1.1.1.100), encoded by Sfum_1374.
- a (3R,5Z)-3-hydroxy-dodec-5-enoyl-[acp] <=> H2O + a (3E,5Z)-dodeca-3,5-dienoyl-[acp] in the CCO-CYTOSOL. RXN0-2144 (EC 4.2.1.59), encoded by Sfum_3748.